Ribosome - Mycoplasmoides gallisepticum NC95_13295-2-2P
KEGG pathway mgs03010
Organism: Mycoplasmoides gallisepticum NC95_13295-2-2P (Prokaryotes > Bacteria > Mycoplasmatota > Mycoplasmoides)
The steps and any description are KEGG's general ones. This genome's genes are matched to them by orthology.
Class: Genetic Information Processing > Translation

## Genes
* rplA (HFMG95NCA_5055): large subunit ribosomal protein L1 [K02863]
* rplJ (HFMG95NCA_1064): large subunit ribosomal protein L10 [K02864]
* rplK (HFMG95NCA_5053): large subunit ribosomal protein L11 [K02867]
* rplM (HFMG95NCA_2257): large subunit ribosomal protein L13 [K02871]
* rplN (HFMG95NCA_0423): large subunit ribosomal protein L14 [K02874]
* rplO (HFMG95NCA_0450): large subunit ribosomal protein L15 [K02876]
* rplP (HFMG95NCA_0412): large subunit ribosomal protein L16 [K02878]
* rplQ (HFMG95NCA_4819): large subunit ribosomal protein L17 [K02879]
* rplR (HFMG95NCA_0440): large subunit ribosomal protein L18 [K02881]
* rplS (HFMG95NCA_4809): large subunit ribosomal protein L19 [K02884]
* rplT (HFMG95NCA_2720): large subunit ribosomal protein L20 [K02887]
* rplU (HFMG95NCA_2782): large subunit ribosomal protein L21 [K02888]
* rplV (HFMG95NCA_0402): large subunit ribosomal protein L22 [K02890]
* rplW (HFMG95NCA_0387): large subunit ribosomal protein L23 [K02892]
* rplX (HFMG95NCA_0425): large subunit ribosomal protein L24 [K02895]
* rpmA (HFMG95NCA_2790): large subunit ribosomal protein L27 [K02899]
* rpmB (HFMG95NCA_4028): large subunit ribosomal protein L28 [K02902]
* rpmC (HFMG95NCA_0417): large subunit ribosomal protein L29 [K02904]
* rplC (HFMG95NCA_0376): large subunit ribosomal protein L3 [K02906]
* rpmE (HFMG95NCA_1028): large subunit ribosomal protein L31 [K02909]
* rpL32 (HFMG95NCA_1068): large subunit ribosomal protein L32 [K02911]
* rpmG (HFMG95NCA_3367): large subunit ribosomal protein L33 [K02913]
* rpmG_rpl33 (HFMG95NCA_4950): large subunit ribosomal protein L33 [K02913]
* rpL34 (HFMG95NCA_0043): large subunit ribosomal protein L34 [K02914]
* rpmI (HFMG95NCA_2718): large subunit ribosomal protein L35 [K02916]
* rpL36 (HFMG95NCA_4835): large subunit ribosomal protein L36 [K02919]
* rplD (HFMG95NCA_0383): large subunit ribosomal protein L4 [K02926]
* rplE (HFMG95NCA_0429): large subunit ribosomal protein L5 [K02931]
* rplF (HFMG95NCA_0436): large subunit ribosomal protein L6 [K02933]
* rplL (HFMG95NCA_1067): large subunit ribosomal protein L7/L12 [K02935]
* rplI (HFMG95NCA_4757): large subunit ribosomal protein L9 [K02939]
* rpsJ (HFMG95NCA_0372): small subunit ribosomal protein S10 [K02946]
* rpsK (HFMG95NCA_4829): small subunit ribosomal protein S11 [K02948]
* rpsL (HFMG95NCA_4067): small subunit ribosomal protein S12 [K02950]
* rpsM (HFMG95NCA_4833): small subunit ribosomal protein S13 [K02952]
* rpsN (HFMG95NCA_0431): small subunit ribosomal protein S14 [K02954]
* rpsO (HFMG95NCA_0590): small subunit ribosomal protein S15 [K02956]
* rpsP (HFMG95NCA_4815): small subunit ribosomal protein S16 [K02959]
* rpsQ (HFMG95NCA_0420): small subunit ribosomal protein S17 [K02961]
* rpsR (HFMG95NCA_4760): small subunit ribosomal protein S18 [K02963]
* rpsS (HFMG95NCA_0399): small subunit ribosomal protein S19 [K02965]
* rpsB (HFMG95NCA_3999): small subunit ribosomal protein S2 [K02967]
* rpsU (HFMG95NCA_2388): small subunit ribosomal protein S21 [K02970]
* rpsC (HFMG95NCA_0406): small subunit ribosomal protein S3 [K02982]
* rpsD (HFMG95NCA_4071): small subunit ribosomal protein S4 [K02986]
* rpsE (HFMG95NCA_0443): small subunit ribosomal protein S5 [K02988]
* rpsF (HFMG95NCA_4771): small subunit ribosomal protein S6 [K02990]
* rpsG (HFMG95NCA_4062): small subunit ribosomal protein S7 [K02992]
* rpsH (HFMG95NCA_0433): small subunit ribosomal protein S8 [K02994]
* rpsI (HFMG95NCA_2259): small subunit ribosomal protein S9 [K02996]
